Glycerophospholipid metabolism in Sanguibacter keddieii
Subsystem of 60920.0 (lanl/friendlyNets), a genome-scale metabolic model of Sanguibacter keddieii. It holds 5 reactions and 3 genes.
The model file names no subsystems; reactions are grouped by the subsystem or pathway that their identifiers have in BiGG, VMH, KEGG or MetaCyc, so a group may be only a fragment of its pathway.

reaction | equation | compartment | EC | gene rule | PMID
rxn00758_c0: sn-Glycero-3-phosphocholine glycerophosphohydrolase | Glycerophosphocholine + H2O → Choline + H+ + Glycerol-3-phosphate | cytosol | 3.1.4.2, 3.1.4.46 | ACZ21814.1 or ACZ20050.1 | -
rxn00612_c0: sn-Glycerol-3-phosphate:NADP+ 2-oxidoreductase | NADP + Glycerol-3-phosphate ⇌ NADPH + H+ + Glycerone-phosphate | cytosol | 1.1.1.94 | ACZ21058.1 | -
rxn00611_c0: sn-Glycerol-3-phosphate:NAD+ 2-oxidoreductase | NAD + Glycerol-3-phosphate ⇌ NADH + H+ + Glycerone-phosphate | cytosol | 1.1.1.8, 1.1.1.94 | ACZ21058.1 | -
rxn00621_c0: CTP:sn-glycerol-3-phosphate cytidylyltransferase | CTP + Glycerol-3-phosphate → PPi + CDPglycerol | cytosol | 2.7.7.39 | - | -
rxn01073_c0: sn-Glycero-3-phosphoethanolamine glycerophosphohydrolase | H2O + Glycerophosphoethanolamine → Aminoethanol + H+ + Glycerol-3-phosphate | cytosol | 3.1.4.2, 3.1.4.46 | ACZ21814.1 or ACZ20050.1 | -

Genes: ACZ21058.1, ACZ21814.1, ACZ20050.1